Lactobacillus plantarum strain Kanjika2007 (Tjmoutinho/Lactobacillus): One carbon pool by folate
Organism: Lactiplantibacillus plantarum
11 reactions and 7 genes.
The model file names no subsystems; reactions are grouped by the subsystem or pathway that their identifiers have in BiGG, VMH, KEGG or MetaCyc, so a group may be only a fragment of its pathway.

1. 5-methyltetrahydrofolate:NADP+ oxidoreductase, EC 1.5.1.20
   NADP + 5-Methyltetrahydrofolate ⇌ NADPH + H+ + 5-10-Methylenetetrahydrofolate  (cytosol)
   Genes: 1590_._307_._peg_._50

2. 5,10-methylenetetrahydrofolate:NADP+ oxidoreductase, EC 1.5.1.5
   NADP + 5-10-Methylenetetrahydrofolate ⇌ NADPH + 5-10-Methenyltetrahydrofolate  (cytosol)
   Genes: 1590_._307_._peg_._254 and 1590_._307_._peg_._254

3. 5,10-Methenyltetrahydrofolate 5-hydrolase(decyclizing), EC 3.5.4.9
   H2O + 5-10-Methenyltetrahydrofolate ⇌ H+ + 10-Formyltetrahydrofolate  (cytosol)
   Genes: 1590_._307_._peg_._479 or (1590_._307_._peg_._254 and 1590_._307_._peg_._254)

4. Formate:tetrahydrofolate ligase (ADP-forming), EC 6.3.4.3
   ATP + Formate + Tetrahydrofolate ⇌ ADP + Phosphate + 10-Formyltetrahydrofolate  (cytosol)
   Genes: 1590_._307_._peg_._479

5. rxn03005, EC 2.1.2.2
   2 H+ + Tetrahydrofolate + N-Formyl-GAR ⇌ H2O + 5-10-Methenyltetrahydrofolate + GAR  (cytosol)
   Genes: 1590_._307_._peg_._2559

6. S-Aminomethyldihydrolipoylprotein:(6S)-tetrahydrofolate aminomethyltransferase (ammonia-forming), EC 2.1.2.10
   H2O + 5-10-Methenyltetrahydrofolate ⇌ H+ + 5-Formyltetrahydrofolate  (cytosol)
   Genes: 1590_._307_._peg_._2559

7. 5-Formyltetrahydrofolate:L-glutamate N-formiminotransferase, EC 2.1.2.5
   L-Glutamate + 5-Formyltetrahydrofolate ⇌ H+ + Tetrahydrofolate + N-Formyl-L-glutamate  (cytosol)
   Genes: 1590_._307_._peg_._270

8. 5,6,7,8-Tetrahydrofolate:NADP+ oxidoreductase, EC 1.5.1.3
   NADP + Tetrahydrofolate ⇌ NADPH + H+ + Dihydrofolate  (cytosol)
   Genes: 1590_._307_._peg_._556

9. Dihydrofolate:NADP+ oxidoreductase, EC 1.5.1.3
   NADP + Dihydrofolate ⇌ NADPH + H+ + Folate  (cytosol)
   Genes: 1590_._307_._peg_._556

10. 5-Formyltetrahydrofolate cyclo-ligase (ADP-forming), EC 6.3.3.2
   ATP + 5-Formyltetrahydrofolate → ADP + Phosphate + 5-10-Methenyltetrahydrofolate  (cytosol)
   Genes: 1590_._307_._peg_._228

11. 5-methyltetrahydrofolate:NAD+ oxidoreductase, EC 1.5.1.20
   NAD + 5-Methyltetrahydrofolate ⇌ NADH + H+ + 5-10-Methylenetetrahydrofolate  (cytosol)
   Genes: 1590_._307_._peg_._50